Nucleotides and nucleic acids in Streptococcus massiliensis DSM 18628
Subsystem of EMBL GEMs Streptococcus massiliensis DSM 18628, a genome-scale metabolic model of Streptococcus massiliensis DSM 18628. It holds 7 reactions and 3 genes.
The model file names no subsystems; reactions are grouped by the subsystem or pathway that their identifiers have in BiGG, VMH, KEGG or MetaCyc, so a group may be only a fragment of its pathway.

1. Deoxycytidine kinase (ADADir), EC 2.7.1.145, 2.7.1.213, 2.7.1.74
   ATP + Deoxycytidine => ADP + DCMP + H+  (cytosol)
   Genes: WP_018371280.1

2. NAD kinase  GTP (NADK1), EC 2.7.1.23
   GTP + Nicotinamide adenine dinucleotide => GDP + H+ + Nicotinamide adenine dinucleotide phosphate  (cytosol)
   Genes: WP_018371217.1

3. NAD kinase  dATP (NADK2), EC 2.7.1.23
   DATP + Nicotinamide adenine dinucleotide => DADP + H+ + Nicotinamide adenine dinucleotide phosphate  (cytosol)
   Genes: WP_018371217.1

4. NAD kinase  dGTP (NADK3), EC 2.7.1.23
   DGTP + Nicotinamide adenine dinucleotide => DGDP + H+ + Nicotinamide adenine dinucleotide phosphate  (cytosol)
   Genes: WP_018371217.1

5. NAD kinase  dCTP (NADK4), EC 2.7.1.23
   DCTP + Nicotinamide adenine dinucleotide => DCDP + H+ + Nicotinamide adenine dinucleotide phosphate  (cytosol)
   Genes: WP_018371217.1

6. NAD kinase  dTTP (NADK5), EC 2.7.1.23
   DTTP + Nicotinamide adenine dinucleotide => DTDP + H+ + Nicotinamide adenine dinucleotide phosphate  (cytosol)
   Genes: WP_018371217.1

7. Phosphoribosylaminoimidazole synthetase (PRAIS_1), EC 6.3.3.1
   ATP + 2-(Formamido)-N1-(5-phospho-D-ribosyl)acetamidine => ADP + 5-amino-1-(5-phospho-D-ribosyl)imidazole + H+ + Phosphate  (cytosol)
   Genes: WP_018371330.1

Genes: WP_018371280.1, WP_018371217.1, WP_018371330.1